A KEGG organism pathway
Organism: Mannheimia varigena USDA-ARS-USMARC-1388 (Prokaryotes > Bacteria > other Gammaproteobacteria > Mannheimia)
Projected from a reference pathway through KEGG orthologs, so not all of it need apply to this organism.
Only part of this genome's gene assignments is listed here.

## Interactions and regulation (reference wiring, genes placed by orthology)
* X875_4360 [luxS] is linked to R-THMF (relation type not given).

## Genes
* X875_11120: Phospho-2-dehydro-3-deoxyheptonate aldolase [K01626; EC 2.5.1.54]
* X875_15650: Anthranilate synthase component I [K01657; EC 4.1.3.27]
* X875_15660: Anthranilate synthase component II [K01658; EC 4.1.3.27]
* X875_10790: bifunctional amino acid-binding protein/DNA-binding protein [K01999]
* X875_7330: ABC transporter protein [K02032]
* X875_6380: preprotein translocase subunit SecA [K03070; EC 7.4.2.8]
* X875_3150: preprotein translocase subunit SecB [K03071]
* X875_1500: preprotein translocase subunit SecE [K03073]
* X875_9880: preprotein translocase subunit SecG [K03075]
* X875_4990: fused signal recognition particle receptor [K03110]
* X875_1380: YidC/Oxa1 family membrane protein insertase [K03217]
* X875_2120: Protein hfq [K03666]
* X875_2690: trans-2,3-dihydro-3-hydroxyanthranilate isomerase [K06998; EC 5.3.3.17]
* X875_4360: S-ribosylhomocysteine lyase [K07173; EC 4.4.1.21]
* X875_2570: bacterial/archaeal transporter family-2 protein [K09936]
* X875_15360: ABC transporter, ATP-binding protein [K10823, K15583]
* X875_7010: diaminohydroxyphosphoribosylaminopyrimidine deaminase / 5-amino-6-(5-phosphoribosylamino)uracil reductase [K11752; EC 3.5.4.26, 1.1.1.193]
* X875_16580: Periplasmic oligopeptide-binding protein [K15580]
* X875_15340: ABC-type oligopeptide transport system [K15581]
* X875_15350: Binding-protein-dependent transport system inner membrane component [K15582]

This pathway is Quorum sensing - Mannheimia varigena USDA-ARS-USMARC-1388.
KEGG pathway mve02024
Class: Cellular Processes > Cellular community - prokaryotes

Quorum sensing (QS) is a regulatory system that allows bacteria to share information about cell density and adjust gene expression accordingly. All QS bacteria produce and release chemical signal molecules called autoinducers (AIs) that increase in concentration as a function of cell density. The most commonly studied AIs belong to one of the following three categories: acylated homoserine lactones, also referred to as AI-1, used by Gram-negative bacteria; peptide signals, used by Gram-positive bacteria; and AI-2, used by both Gram-negative and Gram-positive bacteria. QS can be divided into at least 4 steps: production of AIs by the bacterial cell; release of AIs, either actively or passively, into the surrounding environment; recognition of AIs by specific receptors; and leading to changes in gene regulation once they exceed a threshold concentration. The processes controlled by QS include virulence, competence, conjugation, antibiotic production, motility, sporulation, and biofilm formation.
